Tryptophan metabolism in [Clostridium] sp. CAG:452 (metagenomic species pangenome msp_0645)
Subsystem of Gut microbiome atlas model msp_0645, a genome-scale metabolic model of [Clostridium] sp. CAG:452 (metagenomic species pangenome msp_0645). It holds 5 reactions.
The model file names no subsystems; reactions are grouped by the subsystem or pathway that their identifiers have in BiGG, VMH, KEGG or MetaCyc, so a group may be only a fragment of its pathway.

1. Indol-3-yl-pyruvate carboxy-lyase (rxn01450), EC 4.1.1.43, 4.1.1.74, 4.1.1.28
   H+ + Indolepyruvate → CO2 + Indoleacetaldehyde  (cytosol)

2. Indole-3-acetaldehyde:NAD+ oxidoreductase (rxn01937), EC 1.2.1.3
   H2O + NAD + Indoleacetaldehyde → NADH + 2 H+ + Indoleacetate  (cytosol)

3. 3-Indoleacetonitrile aminohydrolase (rxn02219), EC 3.5.5.1
   2 H2O + 3-Indoleacetonitrile ⇌ NH3 + Indoleacetate  (cytosol)

4. Indole-3-acetamide amidohydrolase (rxn02222), EC 3.5.1.4
   H2O + Indole-3-acetamide → NH3 + Indoleacetate  (cytosol)

5. 5-Hydroxyindoleacetaldehyde:NAD+ oxidoreductase (rxn03354), EC 1.2.1.3
   H2O + NAD + 5-Hydroxyindoleacetaldehyde → NADH + 2 H+ + 5-Hydroxyindoleacetate  (cytosol)